A KEGG organism pathway
Organism: Lactococcus lactis subsp. cremoris A76 (Prokaryotes > Bacteria > Bacilli > Lactococcus)
Projected from a reference pathway through KEGG orthologs, so not all of it need apply to this organism.

Reactions
3-Oxohexanoyl-CoA <=> Butanoyl-CoA + Acetyl-CoA. Acetyl-CoA + Butanoyl-CoA <=> CoA + 3-Oxohexanoyl-CoA (R01177, EC 2.3.1.9). Catalysed by acetyl-CoA C-acetyltransferase: llh_4675.
Acetoacetyl-CoA <=> Acetyl-CoA. 2 Acetyl-CoA <=> CoA + Acetoacetyl-CoA (R00238, EC 2.3.1.9). Catalysed by acetyl-CoA C-acetyltransferase: llh_4675.
Primary alcohol <=> Aldehyde. Primary alcohol + NAD+ <=> Aldehyde + NADH + H+ (R00623, EC 1.1.1.1). Catalysed by acetaldehyde dehydrogenase / alcohol dehydrogenase: llh_12485; alcohol dehydrogenase, propanol-preferring: llh_3100.

Name of this pathway: Fatty acid degradation - Lactococcus lactis subsp. cremoris A76
KEGG pathway llr00071
Class: Metabolism > Lipid metabolism
